One subsystem of 28088.5 (emmamglass/ProbioticsAndWomensHealth), a genome-scale metabolic model of Legionella wadsworthii: 19 reactions and 21 genes.
The model file names no subsystems; reactions are grouped by the subsystem or pathway that their identifiers have in BiGG, VMH, KEGG or MetaCyc, so a group may be only a fragment of its pathway.
The model names genes by KEGG entries, such as lcj:NCTC11976_01695. These are probably homologs, not this organism's own genes.

1. (S)-3-Hydroxyisobutyryl-CoA hydro-lyase, EC 4.2.1.17
   Methacrylyl-CoA + H2O <-> (S)-3-Hydroxyisobutyryl-CoA  (cytosol)
   Genes: lcj:NCTC11976_01695 or dex:HWD60_13890 or lcj:NCTC11976_02136

2. Unsaturated Acyl-Coa Hydratase, EC 4.2.1.17
   2-methyl-3-hydroxy-butyryl-CoA <-> Tiglyl-CoA + H2O  (cytosol)
   Genes: lcj:NCTC11976_01695 or dex:HWD60_13890 or lcj:NCTC11976_02136

3. L-Valine:NAD+ oxidoreductase(deaminating), EC 1.4.1.-, 1.4.1.23, 1.4.1.9
   H2O + NAD + L-Valine <-> NADH + NH3 + H+ + 3-Methyl-2-oxobutanoate  (cytosol)
   Genes: lcj:NCTC11976_01351

4. 3-methyl-2-oxobutanoate dehydrogenase, EC 1.2.4.4
   TPP + H+ + 3-Methyl-2-oxobutanoate <-> CO2 + 2-Methyl-1-hydroxypropyl-TPP  (cytosol)
   Genes: lcj:NCTC11976_01391 or sta:STHERM_c19760 or nba:CUN60_05185

5. 3-methyl-2-oxobutanoate dehydrogenase, 2-Methyl-1-hydroxypropyl-ThPP transforming, EC 1.2.4.4
   2-Methyl-1-hydroxypropyl-TPP + Lipoamide <-> TPP + S-(2-Methylpropionyl)-dihydrolipoamide  (cytosol)
   Genes: lcj:NCTC11976_01391 or sta:STHERM_c19760 or nba:CUN60_05185

6. 3-methyl-2-oxobutanoate dehydrogenase, 4-Methyl-2-oxopentanoate transforming, EC 1.2.4.4
   TPP + H+ + 4MOP <-> 3-Methyl-1-hydroxybutyl-TPP + CO2  (cytosol)
   Genes: lcj:NCTC11976_01391 or sta:STHERM_c19760 or nba:CUN60_05185

7. 3-methyl-2-oxobutanoate dehydrogenase, 3-Methyl-2-oxopentanoate transforming, EC 1.2.4.4
   TPP + H+ + 3MOP <-> 2-Methyl-1-hydroxybutyl-TPP + CO2  (cytosol)
   Genes: lcj:NCTC11976_01391 or sta:STHERM_c19760 or nba:CUN60_05185

8. L-leucine:NAD+ oxidoreductase(deaminating), EC 1.4.1.9
   L-Leucine + H2O + NAD <-> 4MOP + NADH + NH3 + H+  (cytosol)
   Genes: lcj:NCTC11976_01351

9. 4-Methyl-2-Oxopentanoate:Ferredoxin Oxidoreductase (Decarboxylating; Coa-3-Methylbutanoylating), EC 1.2.7.7
   CoA + 4MOP + 2 Oxidizedferredoxin <-> CO2 + H+ + Isovaleryl-CoA + 2 Reducedferredoxin  (cytosol)

10. Isovaleryl-Coa Dehydrogenase, EC 1.3.8.4, 1.3.99.10, 1.3.99.3
   Isovaleryl-CoA + FAD <-> FADH2 + Dimethylacryloyl-CoA  (cytosol)
   Genes: rrs:RoseRS_4311 or btrm:SAMEA390648701313 or lcj:NCTC11976_01881

11. Enoyl-Coa Hydratase, 3-Hydroxyisovaleryl-Coa Forming, EC 4.2.1.17
   Dimethylacryloyl-CoA + H2O <-> 3-Hydroxyisovaleryl-CoA  (cytosol)
   Genes: lcj:NCTC11976_01695 or dex:HWD60_13890 or lcj:NCTC11976_02136

12. Beta-Methylcrotonyl-Coa Carboxylase, EC 6.4.1.4
   ATP + H2CO3 + Dimethylacryloyl-CoA -> ADP + Phosphate + H+ + 3-Methylglutaconyl-CoA  (cytosol)
   Genes: lcj:NCTC11976_01878 or lcj:NCTC11976_01876

13. Methylglutaconyl-Coa Hydratase, EC 4.2.1.18
   HMG-CoA <-> 3-Methylglutaconyl-CoA + H2O  (cytosol)
   Genes: lcj:NCTC11976_01877

14. (S)-Methylmalonate semialdehyde:NAD+ oxidoreductase, EC 1.2.1.3
   3-Oxo-2-methylpropanoate + H2O + NAD <-> Methylmalonate + NADH + 2 H+  (cytosol)
   Genes: sld:T261_0279 or lcj:NCTC11976_03022 or lcj:NCTC11976_02015

15. (2S,3S)-3-hydroxy-2-methylbutanoyl-CoA:NAD+ oxidoreductase, EC 1.1.1.178, 1.1.1.35
   NAD + 2-methyl-3-hydroxy-butyryl-CoA <-> NADH + H+ + 2-Methylacetoacetyl-CoA  (cytosol)
   Genes: bmur:ABE28_003565 or lcj:NCTC11976_02136

16. Acetyl-Coa C-Acyltransferase, EC 2.3.1.16, 2.3.1.9
   2-Methylacetoacetyl-CoA + CoA <-> Acetyl-CoA + Propionyl-CoA  (cytosol)
   Genes: lcj:NCTC11976_02018

17. Propionyl-Coa Carboxylase, EC 6.4.1.3
   ATP + Propionyl-CoA + H2CO3 -> D-methylmalonyl-CoA + ADP + Phosphate + H+  (cytosol)
   Genes: lpo:LPO_2296

18. Methylmalonate-Semialdehyde Dehydrogenase (Acylating), EC 1.2.1.27
   NAD + CoA + (2S)-2-methyl-3-oxopropanoate <-> NADH + CO2 + Propionyl-CoA  (cytosol)
   Genes: lcj:NCTC11976_00500

19. 3-Hydroxy-2-methylpropanoate:NAD+ oxidoreductase, EC 1.1.1.31, 1.1.1.35
   (2R)-3-hydroxy-2-methylpropanoate + NAD <-> NADH + H+ + (2S)-2-methyl-3-oxopropanoate  (cytosol)
   Genes: lcj:NCTC11976_00501 or lcj:NCTC11976_02136

Genes: lcj:NCTC11976_01695, dex:HWD60_13890, lcj:NCTC11976_02136, lcj:NCTC11976_01351, lcj:NCTC11976_01877, lcj:NCTC11976_01878, lcj:NCTC11976_01876, rrs:RoseRS_4311, btrm:SAMEA390648701313, lcj:NCTC11976_01881, sld:T261_0279, lcj:NCTC11976_03022, lcj:NCTC11976_02015, lpo:LPO_2296, lcj:NCTC11976_01391, sta:STHERM_c19760, nba:CUN60_05185, lcj:NCTC11976_00500, lcj:NCTC11976_02018, bmur:ABE28_003565, lcj:NCTC11976_00501

Subsystem: Valine, leucine and isoleucine degradation